# Streptomycin biosynthesis - Clostridium beijerinckii NCIMB 14988
KEGG pathway cbei00521
Organism: Clostridium beijerinckii NCIMB 14988 (Prokaryotes > Bacteria > Clostridia > Clostridium)
Derived from the reference map by orthology, which does not show that the pathway is active here.
Class: Metabolism > Biosynthesis of other secondary metabolites

Streptomycin is an aminocyclitol-aminoglycoside antibiotic produced by Streptomyces griseus. Streptomycin consists of aminocyclitol (streptidine), 6-deoxyhexose (streptose), and N-methyl-L-glucosamine moieties, which are formed by independent biosynthetic pathways. All of the moieties are derived from D-glucose. The streptidine moiety is synthesized via myo-inositol, which is then oxidized at C-1 and transaminated to give scyllo-inosamine. After phosphorylation, the compound is transamidinated by arginine. The same procedure is repeated at the C-3 position. The streptose moiety is made from D-glucose via a dTDP-glucose pathway. The exact biosynthetic route for the N-methyl-L-glucosamine moiety is unknown, though the biosynthetic gene cluster have been proposed.

[dTDP-L-Rha biosynthesis, Glc-1P => dTDP-L-Rha (module M00793, complete in this genome)]
Step 1: D-Glucose 1-phosphate => dTDP-glucose. dTTP + D-Glucose 1-phosphate <=> Diphosphate + dTDP-glucose (R02328, EC 2.7.7.24). Catalysed by glucose-1-phosphate thymidylyltransferase: LF65_01147, LF65_01186, LF65_02907.
Step 2: dTDP-glucose => dTDP-4-oxo-6-deoxy-D-glucose. dTDP-glucose <=> dTDP-4-oxo-6-deoxy-D-glucose + H2O (R06513, EC 4.2.1.46). Catalysed by dTDP-glucose 4,6-dehydratase: LF65_01150, LF65_01189, LF65_02933.
Step 3: dTDP-4-oxo-6-deoxy-D-glucose <=> dTDP-4-dehydro-beta-L-rhamnose (R06514, EC 5.1.3.13). Catalysed by dTDP-4-dehydrorhamnose 3,5-epimerase: LF65_01148, LF65_01187, LF65_02908, LF65_02939.
Step 4: dTDP-4-dehydro-beta-L-rhamnose => dTDP-L-rhamnose. dTDP-L-rhamnose + NADP+ <=> dTDP-4-dehydro-beta-L-rhamnose + NADPH + H+ (R02777, EC 1.1.1.133). Catalysed by dTDP-4-dehydrorhamnose reductase: LF65_01149, LF65_01188, LF65_02932.

[Further reactions]
D-Glucose 1-phosphate <=> D-Glucose 6-phosphate (R08639, EC 5.4.2.2). Catalysed by phosphoglucomutase: LF65_01035.
myo-Inositol => 2,4,6/3,5-Pentahydroxycyclohexanone. myo-Inositol + NAD+ <=> 2,4,6/3,5-Pentahydroxycyclohexanone + NADH + H+ (R01183, EC 1.1.1.18). Catalysed by myo-inositol 2-dehydrogenase / D-chiro-inositol 1-dehydrogenase: LF65_05075.
D-Glucose => D-Glucose 6-phosphate. ATP + D-Glucose <=> ADP + D-Glucose 6-phosphate (R00299, EC 2.7.1.2). Catalysed by glucokinase: LF65_05089, LF65_04294, LF65_05502.

[Compounds on the reference map, across all species]
D-Glucose; D-Glucose 6-phosphate; D-Glucose 1-phosphate; myo-Inositol; Streptomycin; dTDP-4-dehydro-beta-L-rhamnose; 2,4,6/3,5-Pentahydroxycyclohexanone; dTDP-glucose; Streptidine 6-phosphate; Streptomycin 6-phosphate; 1-Amino-1-deoxy-scyllo-inositol; Dihydrostreptomycin 6-phosphate; 1-Amino-1-deoxy-scyllo-inositol 4-phosphate; 1-Guanidino-1-deoxy-scyllo-inositol 4-phosphate; 1D-1-Guanidino-3-amino-1,3-dideoxy-scyllo-inositol; dTDP-L-rhamnose; dTDP-L-dihydrostreptose; 1D-myo-Inositol 3-phosphate; 1-Guanidino-1-deoxy-scyllo-inositol; 1D-1-Guanidino-1-deoxy-3-dehydro-scyllo-inositol; O-(1->4)-alpha-L-Dihydrostreptosyl-streptidine 6-phosphate; NDP-N-methyl-L-glucosamine; N1-Amidinostreptamine 6-phosphate; dTDP-4-oxo-6-deoxy-D-glucose

[Modules complete in this genome]
dTDP-L-Rha biosynthesis, Glc-1P => dTDP-L-Rha (M00793)

[Related pathways]
Polyketide sugar unit biosynthesis
